Pathway: Tryptophan metabolism - Pseudomonas savastanoi pv. savastanoi
KEGG pathway psav00380
Organism: Pseudomonas savastanoi pv. savastanoi (Prokaryotes > Bacteria > other Gammaproteobacteria > Pseudomonas)
Projected from a reference pathway through KEGG orthologs, so not all of it need apply to this organism.
Only part of this genome's gene assignments is listed here.
Class: Metabolism > Amino acid metabolism

[Reactions]
  (Indol-3-yl)acetamide => Indole-3-acetate. (Indol-3-yl)acetamide + H2O <=> Indole-3-acetate + Ammonia (R03096, EC 3.5.1.4). Catalysed by amidase: PSA3335_17470.
  2-Oxoadipate => Glutaryl-CoA. 2-Oxoadipate + CoA + NAD+ <=> Glutaryl-CoA + CO2 + NADH + H+ (R01933, EC 1.2.1.-). Catalysed by 2-oxoglutarate dehydrogenase E2 component (dihydrolipoamide succinyltransferase): PSA3335_18920.
  Glutaryl-CoA => Crotonoyl-CoA. Glutaryl-CoA + Electron-transferring flavoprotein <=> Crotonoyl-CoA + Reduced electron-transferring flavoprotein + CO2 (R02488, EC 1.3.8.6). Catalysed by glutaryl-CoA dehydrogenase: PSA3335_01025.
  Crotonoyl-CoA => (S)-3-Hydroxybutanoyl-CoA. (S)-3-Hydroxybutanoyl-CoA <=> Crotonoyl-CoA + H2O (R03026, EC 4.2.1.17). Catalysed by enoyl-CoA hydratase: PSA3335_14465; 3-hydroxyacyl-CoA dehydrogenase / enoyl-CoA hydratase / 3-hydroxybutyryl-CoA epimerase / enoyl-CoA isomerase: PSA3335_12785.
  (S)-3-Hydroxybutanoyl-CoA => Acetoacetyl-CoA. (S)-3-Hydroxybutanoyl-CoA + NAD+ <=> Acetoacetyl-CoA + NADH + H+ (R01975, EC 1.1.1.35). Catalysed by 3-hydroxyacyl-CoA dehydrogenase / enoyl-CoA hydratase / 3-hydroxybutyryl-CoA epimerase / enoyl-CoA isomerase: PSA3335_12785.
  Acetoacetyl-CoA => Acetyl-CoA. 2 Acetyl-CoA <=> CoA + Acetoacetyl-CoA (R00238, EC 2.3.1.9). Catalysed by acetyl-CoA C-acetyltransferase: PSA3335_04000, PSA3335_07685, PSA3335_14460, PSA3335_15680.
